HS (PaulineGHG/aucomana): 4-amino-2-methyl-5-diphosphomethylpyrimidine biosynthesis II
Organism: an organism or community that the file does not name
5 reactions and 5 genes.

1. pyridoxal kinase (PNKIN-RXN)
   ATP + pyridoxine => H+ + ADP + pyridoxine 5'-phosphate  (cytosol)
   Genes: (CP000802_1_1704) or (CP000802_1_2542)

2. pyridoxamine 5'-phosphate oxidase (PNPOXI-RXN)
   dioxygen + pyridoxine 5'-phosphate => hydrogen peroxide + pyridoxal 5'-phosphate  (cytosol)
   Genes: CP000802_1_1706

3. amidophosphoribosyltransferase (PRPPAMIDOTRANS-RXN)
   5-phospho-β-D-ribosylamine + L-glutamate + diphosphate <=> 5-phospho-α-D-ribose 1-diphosphate + L-glutamine + H2O  (cytosol)
   Genes: CP000802_1_2452

4. pyridoxal kinase (PYRIDOXKIN-RXN)
   pyridoxal + ATP => pyridoxal 5'-phosphate + H+ + ADP  (cytosol)
   Genes: (CP000802_1_1704) or (CP000802_1_2542)

5. phosphomethylpyrimidine kinase (PYRIMSYN3-RXN)
   4-amino-2-methyl-5-(phosphooxymethyl)pyrimidine + ATP => 4-amino-2-methyl-5-(diphosphooxymethyl)pyrimidine + ADP  (cytosol)
   Genes: CP000802_1_2229